One subsystem of 1134687.230 (emmamglass/ProbioticsAndWomensHealth), a genome-scale metabolic model of Klebsiella michiganensis: 8 reactions and 28 genes.
The model file names no subsystems; reactions are grouped by the subsystem or pathway that their identifiers have in BiGG, VMH, KEGG or MetaCyc, so a group may be only a fragment of its pathway.
Identifiers like koe:A225_4198 are KEGG genes, often of other species, which seem to stand in for this genome's matching genes.

1. 4-Glutathionyl Cyclophosphamide Hydrolase, EC 2.5.1.18
   Aldophosphamide + GSH <=> 4-Glutathionyl cyclophosphamide + H2O  (cytosol)
   Genes: koe:A225_4198 or kox:KOX_22015 or non:NOS3756_01140 or kom:HR38_14110 or koc:AB185_21560 or palh:B1H58_06770 or kox:KOX_08395 or zpa:C3497_00910 or mrm:A7982_02346 or hsi:BOX17_13615 or noh:G5V57_32405 or rei:IE4771_CH02449 or sjp:SJA_C1-19860 or reh:H16_B0522 or kom:HR38_03785 or fes:HER31_12550

2. 2-phenyl-1,3-propanediol monocarbamate:NAD+ oxidoreductase, EC 1.1.1.1
   2-Phenyl-1,3-propanediol monocarbamate + NAD <=> 3-Carbamoyl-2-phenylpropionaldehyde + NADH + H+  (cytosol)
   Genes: rpb:RPB_0946 or kox:KOX_20090 or nen:NCHU2750_03280 or trb:HB776_05105 or hya:HY04AAS1_1631 or reh:H16_B1699 or ret:RHE_CH00460 or kox:KOX_19595 or koc:AB185_06630 or reh:H16_B0517

3. 4-hydroxy-5-phenyltetrahydro-1,3-oxazin-2-one:NAD+ oxidoreductase, EC 1.1.1.1
   4-Hydroxy-5-phenyltetrahydro-1,3-oxazin-2-one + NAD => 5-Phenyl-1,3-oxazinane-2,4-dione + NADH + H+  (cytosol)
   Genes: rpb:RPB_0946 or kox:KOX_20090 or nen:NCHU2750_03280 or trb:HB776_05105 or hya:HY04AAS1_1631 or reh:H16_B1699 or ret:RHE_CH00460 or kox:KOX_19595 or koc:AB185_06630 or reh:H16_B0517

4. alcophosphamide:NAD+ oxidoreductase, EC 1.1.1.1
   NADH + H+ + Aldophosphamide <=> Alcophosphamide + NAD  (cytosol)
   Genes: rpb:RPB_0946 or kox:KOX_20090 or nen:NCHU2750_03280 or trb:HB776_05105 or hya:HY04AAS1_1631 or reh:H16_B1699 or ret:RHE_CH00460 or kox:KOX_19595 or koc:AB185_06630 or reh:H16_B0517

5. tamoxifen,NADPH:oxygen oxidoreductase (N-oxide-forming), EC 1.14.13.8
   Tamoxifen + NADPH + O2 <=> Tamoxifen N-oxide + H2O + NADP  (cytosol)
   Genes: mpro:BJP34_15350

6. Demethylcitalopram:Oxygen Oxidoreductase(Deaminating)(Flavin-Containing), EC 1.4.3.4
   Demethylcitalopram + H2O + O2 => Citalopram aldehyde + H2O2 + Methanamine  (cytosol)
   Genes: puv:PUV_21080

7. Citalopram:oxygen oxidoreductase(deaminating)(flavin-containing), EC 1.4.3.4
   Citalopram + H2O + O2 <=> (CH3)2NH + H2O2 + Citalopram aldehyde  (cytosol)
   Genes: puv:PUV_21080

8. Didemethylcitalopram:Oxygen Oxidoreductase(Deaminating)(Flavin-Containing), EC 1.4.3.4
   Didemethylcitalopram + H2O + O2 => NH3 + H2O2 + Citalopram aldehyde  (cytosol)
   Genes: puv:PUV_21080

Subsystem: Drug metabolism - cytochrome P450